Transport in an organism or community that the file does not name (part 1 of 2)
Subsystem of pairedModel_3B05_Kbase.sbml_I3M17_Kbase (ashi198/FBA_analysis), a genome-scale metabolic model of an organism or community that the file does not name. It holds 237 reactions.
The model file names no subsystems; reactions are grouped by the subsystem or pathway that their identifiers have in BiGG, VMH, KEGG or MetaCyc, so a group may be only a fragment of its pathway.

- H2O [extracellular space] <=> H2O [cytosol_0]. TRANS RXNBWI 115401cemaizeexpOH, no gene assigned. PROTEIN_ASSOCIATION:Unknown
- ATP [cytosol_0] + H2O [cytosol_0] + Phosphate [extracellular space] => H plus [cytosol_0] + ADP [cytosol_0] + 2 Phosphate [cytosol_0]. phosphate transporting ATPase, no gene assigned. PROTEIN_ASSOCIATION:((3B05.fsa_assembly.RAST.CDS.1859 or 3B05.fsa_assembly.RAST.CDS.495) or (3B05.fsa_assembly.RAST.CDS.496 or 3B05.fsa_assembly.RAST.CDS.1858) or (3B05.fsa_assembly.RAST.CDS.498 or 3B05.fsa_assembly.RAST.CDS.1856) or (3B05.fsa_assembly.RAST.CDS.497 or 3B05.fsa_assembly.RAST.CDS.1857))
- 2 H plus [cytosol_0] + H2 [cytosol_0] + Ubiquinone 8 [cytosol_0] => 2 H plus [extracellular space] + Ubiquinol 8 [cytosol_0]. hydrogenase ubiquinone 8 2 protons periplasm, no gene assigned. PROTEIN_ASSOCIATION:(3B05.fsa_assembly.RAST.CDS.895 or 3B05.fsa_assembly.RAST.CDS.3434)
- H plus [extracellular space] + Fumarate [extracellular space] => H plus [cytosol_0] + Fumarate [cytosol_0]. Transport of dicarboxylates extracellular, no gene assigned. PROTEIN_ASSOCIATION:(3B05.fsa_assembly.RAST.CDS.3160 or 3B05.fsa_assembly.RAST.CDS.1223)
- 3 H plus [cytosol_0] + Ubiquinone 8 [cytosol_0] + Formate [cytosol_0] => 2 H plus [extracellular space] + CO2 [cytosol_0] + Ubiquinol 8 [cytosol_0]. formate dehydrogenase quinone 8 2 protons, no gene assigned. PROTEIN_ASSOCIATION:3B05.fsa_assembly.RAST.CDS.3370
- 2 H plus [extracellular space] + NADH [cytosol_0] + NADP [cytosol_0] => 2 H plus [cytosol_0] + NAD [cytosol_0] + NADPH [cytosol_0]. NADP transhydrogenase periplasm, no gene assigned. PROTEIN_ASSOCIATION:3B05.fsa_assembly.RAST.CDS.2359
- ADP [cytosol_0] + Phosphate [cytosol_0] + 4 H plus [extracellular space] <=> 3 H plus [cytosol_0] + ATP [cytosol_0] + H2O [cytosol_0]. F1 ATPase, no gene assigned. PROTEIN_ASSOCIATION:((3B05.fsa_assembly.RAST.CDS.1746 and 3B05.fsa_assembly.RAST.CDS.1748 and 3B05.fsa_assembly.RAST.CDS.1747 and 3B05.fsa_assembly.RAST.CDS.1750 and 3B05.fsa_assembly.RAST.CDS.1749) or 3B05.fsa_assembly.RAST.CDS.1745 or 3B05.fsa_assembly.RAST.CDS.1744 or 3B05.fsa_assembly.RAST.CDS.1743)
- H plus [cytosol_0] + Na plus [extracellular space] <=> H plus [extracellular space] + Na plus [cytosol_0]. TRANS RXNBWI 115525cemaizeexpNA plus, no gene assigned. PROTEIN_ASSOCIATION:(3B05.fsa_assembly.RAST.CDS.640 or 3B05.fsa_assembly.RAST.CDS.2377 or 3B05.fsa_assembly.RAST.CDS.3039 or (3B05.fsa_assembly.RAST.CDS.2408 or 3B05.fsa_assembly.RAST.CDS.2952))
- 3 H plus [extracellular space] + Nitrate [cytosol_0] + Cytochrome C red [cytosol_0] => H2O [cytosol_0] + Nitrite [cytosol_0] + Cytochrome C ox [cytosol_0]. Nitrate reductase cytochrome c type 2 protons translocated, no gene assigned. PROTEIN_ASSOCIATION:(3B05.fsa_assembly.RAST.CDS.2468 or 3B05.fsa_assembly.RAST.CDS.2476 or (3B05.fsa_assembly.RAST.CDS.2467 or 3B05.fsa_assembly.RAST.CDS.2466))
- H plus [extracellular space] + Succinate [extracellular space] <=> H plus [cytosol_0] + Succinate [cytosol_0]. Transport of succinate extracellular, no gene assigned. PROTEIN_ASSOCIATION:(3B05.fsa_assembly.RAST.CDS.3160 or 3B05.fsa_assembly.RAST.CDS.1223)
- 2 H plus [cytosol_0] + Menaquinol 8 [cytosol_0] + Nitrate [cytosol_0] => 2 H plus [extracellular space] + H2O [cytosol_0] + Nitrite [cytosol_0] + Menaquinone 8 [cytosol_0]. Nitrate reductase Menaquinol 8 periplasm, no gene assigned. PROTEIN_ASSOCIATION:((3B05.fsa_assembly.RAST.CDS.2467 or 3B05.fsa_assembly.RAST.CDS.2466) or 3B05.fsa_assembly.RAST.CDS.2476)
- H plus [extracellular space] + Inosine [extracellular space] <=> H plus [cytosol_0] + Inosine [cytosol_0]. TRANS RXNBWI 115572cemaizeexpINOSINE, no gene assigned. PROTEIN_ASSOCIATION:3B05.fsa_assembly.RAST.CDS.2066
- 2 H plus [cytosol_0] + Ubiquinol 8 [cytosol_0] + Nitrate [cytosol_0] => 2 H plus [extracellular space] + H2O [cytosol_0] + Ubiquinone 8 [cytosol_0] + Nitrite [cytosol_0]. Nitrate reductase Ubiquinol 8 periplasm, no gene assigned. PROTEIN_ASSOCIATION:3B05.fsa_assembly.RAST.CDS.2476
- H plus [extracellular space] + Cytidine [extracellular space] <=> H plus [cytosol_0] + Cytidine [cytosol_0]. Transport of cytidine extracellular, no gene assigned. PROTEIN_ASSOCIATION:3B05.fsa_assembly.RAST.CDS.2066
- H plus [cytosol_0] + L Lactate [cytosol_0] => H plus [extracellular space] + L Lactate [extracellular space]. L lactate reversible transport via proton symport, no gene assigned. PROTEIN_ASSOCIATION:Unknown
- H plus [extracellular space] + Ca2 plus [cytosol_0] <=> H plus [cytosol_0] + Ca2 plus [extracellular space]. calcium transport inout via proton antiporter, no gene assigned. PROTEIN_ASSOCIATION:3B05.fsa_assembly.RAST.CDS.3039
- PPi [cytosol_0] + H plus [cytosol_0] => H plus [extracellular space] + PPi [extracellular space]. phosphate ABC transporter permease protein, no gene assigned. PROTEIN_ASSOCIATION:3B05.fsa_assembly.RAST.CDS.696
- H plus [extracellular space] + Thymidine [extracellular space] <=> H plus [cytosol_0] + Thymidine [cytosol_0]. Transport of thymidine extracellular, no gene assigned. PROTEIN_ASSOCIATION:3B05.fsa_assembly.RAST.CDS.2066
- H plus [extracellular space] + K plus [extracellular space] <=> H plus [cytosol_0] + K plus [cytosol_0]. TRANS RXN 3ce, no gene assigned. PROTEIN_ASSOCIATION:(3B05.fsa_assembly.RAST.CDS.1658 or 3B05.fsa_assembly.RAST.CDS.1659)
- H plus [extracellular space] + Deoxyadenosine [extracellular space] <=> H plus [cytosol_0] + Deoxyadenosine [cytosol_0]. Transport of deoxyadenosine extracellular, no gene assigned. PROTEIN_ASSOCIATION:3B05.fsa_assembly.RAST.CDS.2066
- H plus [extracellular space] + Uridine [extracellular space] <=> H plus [cytosol_0] + Uridine [cytosol_0]. Uridine permease, no gene assigned. PROTEIN_ASSOCIATION:3B05.fsa_assembly.RAST.CDS.2066
- H plus [extracellular space] + L Aspartate [extracellular space] <=> H plus [cytosol_0] + L Aspartate [cytosol_0]. TRANS RXNBWI 115637cemaizeexpL ASPARTATE, no gene assigned. PROTEIN_ASSOCIATION:3B05.fsa_assembly.RAST.CDS.1790
- H plus [extracellular space] + XAN [extracellular space] <=> H plus [cytosol_0] + XAN [cytosol_0]. TRANS RXN 206ce, no gene assigned. PROTEIN_ASSOCIATION:3B05.fsa_assembly.RAST.CDS.1736
- H plus [extracellular space] + Cytosine [extracellular space] <=> H plus [cytosol_0] + Cytosine [cytosol_0]. TRANS RXN 199ce, no gene assigned. PROTEIN_ASSOCIATION:3B05.fsa_assembly.RAST.CDS.3228
- H plus [extracellular space] + Acetoacetate [extracellular space] <=> H plus [cytosol_0] + Acetoacetate [cytosol_0]. acetoacetate transport via proton symport, no gene assigned. PROTEIN_ASSOCIATION:3B05.fsa_assembly.RAST.CDS.3090
- H plus [extracellular space] + Butyrate [extracellular space] <=> H plus [cytosol_0] + Butyrate [cytosol_0]. Butyrate transport via proton symport reversible, no gene assigned. PROTEIN_ASSOCIATION:3B05.fsa_assembly.RAST.CDS.3090
- H plus [cytosol_0] + Phosphate [cytosol_0] => H plus [extracellular space] + Phosphate [extracellular space]. Inorganic phosphate transporter, no gene assigned. PROTEIN_ASSOCIATION:3B05.fsa_assembly.RAST.CDS.696
- H plus [extracellular space] + K plus [extracellular space] + Zn2 plus [cytosol_0] <=> H plus [cytosol_0] + K plus [cytosol_0] + Zn2 plus [extracellular space]. ZN2t4, no gene assigned. PROTEIN_ASSOCIATION:3B05.fsa_assembly.RAST.CDS.1766
- ATP [cytosol_0] + H2O [cytosol_0] + Zn2 plus [extracellular space] => H plus [cytosol_0] + ADP [cytosol_0] + Phosphate [cytosol_0] + Zn2 plus [cytosol_0]. zinc transport via ABC system, no gene assigned. PROTEIN_ASSOCIATION:(3B05.fsa_assembly.RAST.CDS.1307 or (3B05.fsa_assembly.RAST.CDS.1309 or 3B05.fsa_assembly.RAST.CDS.2950) or 3B05.fsa_assembly.RAST.CDS.1306)
- H plus [extracellular space] + Guanosine [extracellular space] <=> H plus [cytosol_0] + Guanosine [cytosol_0]. TRANS RXNBWI 115572cemaizeexpGUANOSINE, no gene assigned. PROTEIN_ASSOCIATION:3B05.fsa_assembly.RAST.CDS.2066
- H plus [extracellular space] + 2 Oxoglutarate [extracellular space] <=> H plus [cytosol_0] + 2 Oxoglutarate [cytosol_0]. Transport of a ketoglutarate extracellular, no gene assigned. PROTEIN_ASSOCIATION:3B05.fsa_assembly.RAST.CDS.2602
- H plus [extracellular space] + Cd2 plus [cytosol_0] + K plus [extracellular space] <=> H plus [cytosol_0] + Cd2 plus [extracellular space] + K plus [cytosol_0]. cadminum transport out via antiport, no gene assigned. PROTEIN_ASSOCIATION:3B05.fsa_assembly.RAST.CDS.1766
- H plus [extracellular space] + Aminoethanol [extracellular space] <=> H plus [cytosol_0] + Aminoethanol [cytosol_0]. ethanolamine transport inout via proton symport, no gene assigned. PROTEIN_ASSOCIATION:3B05.fsa_assembly.RAST.CDS.1099
- H plus [extracellular space] + L Glutamate [extracellular space] <=> H plus [cytosol_0] + L Glutamate [cytosol_0]. TRANS RXNBWI 115637cemaizeexpGLT, no gene assigned. PROTEIN_ASSOCIATION:3B05.fsa_assembly.RAST.CDS.1790
- Na plus [extracellular space] + L Glutamate [extracellular space] <=> L Glutamate [cytosol_0] + Na plus [cytosol_0]. Na plus glutamate symport, no gene assigned. PROTEIN_ASSOCIATION:3B05.fsa_assembly.RAST.CDS.1790
- L Proline [extracellular space] + Na plus [extracellular space] <=> L Proline [cytosol_0] + Na plus [cytosol_0]. Na plus Proline L symporter, no gene assigned. PROTEIN_ASSOCIATION:3B05.fsa_assembly.RAST.CDS.601
- H plus [extracellular space] + L Proline [extracellular space] <=> H plus [cytosol_0] + L Proline [cytosol_0]. TRANS RXNBWI 115637cemaizeexpPRO, no gene assigned. PROTEIN_ASSOCIATION:Unknown
- H plus [extracellular space] + Sulfate [extracellular space] <=> H plus [cytosol_0] + Sulfate [cytosol_0]. sulfate transport in via proton symport, no gene assigned. PROTEIN_ASSOCIATION:(3B05.fsa_assembly.RAST.CDS.2739 or 3B05.fsa_assembly.RAST.CDS.1064 or 3B05.fsa_assembly.RAST.CDS.2011)
- H plus [extracellular space] + Choline [extracellular space] <=> H plus [cytosol_0] + Choline [cytosol_0]. TRANS RXN 99cp, no gene assigned. PROTEIN_ASSOCIATION:(3B05.fsa_assembly.RAST.CDS.2742 or 3B05.fsa_assembly.RAST.CDS.1247)
- H plus [extracellular space] + Uracil [extracellular space] <=> H plus [cytosol_0] + Uracil [cytosol_0]. Uracil permease, no gene assigned. PROTEIN_ASSOCIATION:(3B05.fsa_assembly.RAST.CDS.3194 or 3B05.fsa_assembly.RAST.CDS.1736 or 3B05.fsa_assembly.RAST.CDS.3194)
- H plus [extracellular space] + L Malate [extracellular space] <=> H plus [cytosol_0] + L Malate [cytosol_0]. Maltose permease MAL31, no gene assigned. PROTEIN_ASSOCIATION:3B05.fsa_assembly.RAST.CDS.2602
- H plus [extracellular space] + L Lysine [cytosol_0] <=> H plus [cytosol_0] + L Lysine [extracellular space]. L lysine transport out via proton antiport reversible, no gene assigned. PROTEIN_ASSOCIATION:(3B05.fsa_assembly.RAST.CDS.3127 or 3B05.fsa_assembly.RAST.CDS.2102)
- ATP [cytosol_0] + H2O [cytosol_0] + L Lysine [extracellular space] => H plus [cytosol_0] + ADP [cytosol_0] + Phosphate [cytosol_0] + L Lysine [cytosol_0]. ATP phosphohydrolase polar amino acid importing, no gene assigned. PROTEIN_ASSOCIATION:3B05.fsa_assembly.RAST.CDS.1381
- H plus [extracellular space] + Adenine [extracellular space] <=> H plus [cytosol_0] + Adenine [cytosol_0]. TRANS RXN 198ce, no gene assigned. PROTEIN_ASSOCIATION:3B05.fsa_assembly.RAST.CDS.2066
- 2 H plus [extracellular space] + Li plus [cytosol_0] <=> 2 H plus [cytosol_0] + Li plus [extracellular space]. Li plus proton antiport, no gene assigned. PROTEIN_ASSOCIATION:3B05.fsa_assembly.RAST.CDS.2377
- H plus [extracellular space] + Glycine [extracellular space] <=> H plus [cytosol_0] + Glycine [cytosol_0]. TRANS RXNBWI 115637cemaizeexpGLY, no gene assigned. PROTEIN_ASSOCIATION:Unknown
- H plus [extracellular space] + BIOT [extracellular space] <=> H plus [cytosol_0] + BIOT [cytosol_0]. Biotin uptake, no gene assigned. PROTEIN_ASSOCIATION:Unknown
- H plus [extracellular space] + L Isoleucine [extracellular space] <=> H plus [cytosol_0] + L Isoleucine [cytosol_0]. TRANS RXNBWI 115637cemaizeexpILE, no gene assigned. PROTEIN_ASSOCIATION:Unknown
- H plus [extracellular space] + Folate [extracellular space] <=> H plus [cytosol_0] + Folate [cytosol_0]. folate transport via proton simport, no gene assigned. PROTEIN_ASSOCIATION:Unknown
- H plus [extracellular space] + S Adenosyl L methionine [extracellular space] <=> H plus [cytosol_0] + S Adenosyl L methionine [cytosol_0]. S adenosylmethionine permease SAM3, no gene assigned. PROTEIN_ASSOCIATION:Unknown
- H plus [extracellular space] + Spermidine [cytosol_0] <=> H plus [cytosol_0] + Spermidine [extracellular space]. spermidine transport in via proton antiport, no gene assigned. PROTEIN_ASSOCIATION:Unknown
- H plus [extracellular space] + L Glutamine [extracellular space] <=> H plus [cytosol_0] + L Glutamine [cytosol_0]. TRANS RXNBWI 115637cemaizeexpGLN, no gene assigned. PROTEIN_ASSOCIATION:Unknown
- H plus [extracellular space] + L Valine [extracellular space] <=> H plus [cytosol_0] + L Valine [cytosol_0]. TRANS RXNBWI 115637cemaizeexpVAL, no gene assigned. PROTEIN_ASSOCIATION:Unknown
- H plus [extracellular space] + L Methionine [extracellular space] <=> H plus [cytosol_0] + L Methionine [cytosol_0]. TRANS RXNBWI 115637cemaizeexpMET, no gene assigned. PROTEIN_ASSOCIATION:Unknown
- H plus [extracellular space] + L Alanine [extracellular space] <=> H plus [cytosol_0] + L Alanine [cytosol_0]. TRANS RXNBWI 115637cemaizeexpL ALPHA ALANINE, no gene assigned. PROTEIN_ASSOCIATION:Unknown
- H plus [extracellular space] + Riboflavin [extracellular space] <=> H plus [cytosol_0] + Riboflavin [cytosol_0]. riboflavin transport in via proton symport, no gene assigned. PROTEIN_ASSOCIATION:Unknown
- H plus [extracellular space] + PAN [extracellular space] <=> H plus [cytosol_0] + PAN [cytosol_0]. Pantothenate reversible transport via proton symport, no gene assigned. PROTEIN_ASSOCIATION:Unknown
- H plus [extracellular space] + L Serine [extracellular space] <=> H plus [cytosol_0] + L Serine [cytosol_0]. TRANS RXNBWI 115637cemaizeexpSER, no gene assigned. PROTEIN_ASSOCIATION:Unknown
- H plus [extracellular space] + L Threonine [extracellular space] <=> H plus [cytosol_0] + L Threonine [cytosol_0]. TRANS RXNBWI 115637cemaizeexpTHR, no gene assigned. PROTEIN_ASSOCIATION:Unknown
- H plus [extracellular space] + L Cysteine [extracellular space] <=> H plus [cytosol_0] + L Cysteine [cytosol_0]. TRANS RXNBWI 115637cemaizeexpCYS, no gene assigned. PROTEIN_ASSOCIATION:Unknown
- H plus [extracellular space] + Putrescine [extracellular space] <=> H plus [cytosol_0] + Putrescine [cytosol_0]. Transport of putrescine extracellular, no gene assigned. PROTEIN_ASSOCIATION:Unknown
- H plus [extracellular space] + L Arginine [extracellular space] <=> H plus [cytosol_0] + L Arginine [cytosol_0]. TRANS RXNBWI 115637cemaizeexpARG, no gene assigned. PROTEIN_ASSOCIATION:Unknown
- Ornithine [cytosol_0] + L Arginine [extracellular space] <=> Ornithine [extracellular space] + L Arginine [cytosol_0]. arginineornithine antiporter periplasm, no gene assigned. PROTEIN_ASSOCIATION:3B05.fsa_assembly.RAST.CDS.454
- ATP [cytosol_0] + H2O [cytosol_0] + Ornithine [extracellular space] => H plus [cytosol_0] + ADP [cytosol_0] + Phosphate [cytosol_0] + Ornithine [cytosol_0]. ornithine transport via ABC system, no gene assigned. PROTEIN_ASSOCIATION:3B05.fsa_assembly.RAST.CDS.1381
- H plus [extracellular space] + L Tyrosine [extracellular space] <=> H plus [cytosol_0] + L Tyrosine [cytosol_0]. TRANS RXNBWI 115637cemaizeexpTYR, no gene assigned. PROTEIN_ASSOCIATION:Unknown
- H plus [extracellular space] + Thiamin [extracellular space] <=> H plus [cytosol_0] + Thiamin [cytosol_0]. Thiamine transporter, no gene assigned. PROTEIN_ASSOCIATION:Unknown
- H plus [extracellular space] + L Tryptophan [extracellular space] <=> H plus [cytosol_0] + L Tryptophan [cytosol_0]. TRANS RXNBWI 115637cemaizeexpTRP, no gene assigned. PROTEIN_ASSOCIATION:Unknown
- H plus [extracellular space] + L Asparagine [extracellular space] <=> H plus [cytosol_0] + L Asparagine [cytosol_0]. TRANS RXNBWI 115637cemaizeexpASN, no gene assigned. PROTEIN_ASSOCIATION:Unknown
- H plus [extracellular space] + L Leucine [extracellular space] <=> H plus [cytosol_0] + L Leucine [cytosol_0]. TRANS RXNBWI 115637cemaizeexpLEU, no gene assigned. PROTEIN_ASSOCIATION:Unknown
- H plus [extracellular space] + L Phenylalanine [extracellular space] <=> H plus [cytosol_0] + L Phenylalanine [cytosol_0]. TRANS RXNBWI 115637cemaizeexpPHE, no gene assigned. PROTEIN_ASSOCIATION:Unknown
- H plus [extracellular space] + L Histidine [extracellular space] <=> H plus [cytosol_0] + L Histidine [cytosol_0]. TRANS RXNBWI 115637cemaizeexpHIS, no gene assigned. PROTEIN_ASSOCIATION:Unknown
- Na plus [extracellular space] + PAN [extracellular space] <=> Na plus [cytosol_0] + PAN [cytosol_0]. TRANS RXN 117cp, no gene assigned. PROTEIN_ASSOCIATION:3B05.fsa_assembly.RAST.CDS.2851
- Na plus [extracellular space] + Malonate [extracellular space] <=> Na plus [cytosol_0] + Malonate [cytosol_0]. transport of malonate extraorganism cytosolsecondary symport, no gene assigned. PROTEIN_ASSOCIATION:(3B05.fsa_assembly.RAST.CDS.2034 and 3B05.fsa_assembly.RAST.CDS.2035)
- Na plus [extracellular space] + L Malate [extracellular space] <=> L Malate [cytosol_0] + Na plus [cytosol_0]. Na plus malate symporter, no gene assigned. PROTEIN_ASSOCIATION:3B05.fsa_assembly.RAST.CDS.2602
- ATP [cytosol_0] + H2O [cytosol_0] + Spermidine [extracellular space] => H plus [cytosol_0] + ADP [cytosol_0] + Phosphate [cytosol_0] + Spermidine [cytosol_0]. spermidine transport via ABC system, no gene assigned. PROTEIN_ASSOCIATION:((3B05.fsa_assembly.RAST.CDS.242 and (3B05.fsa_assembly.RAST.CDS.439 or 3B05.fsa_assembly.RAST.CDS.517) and (3B05.fsa_assembly.RAST.CDS.519 or 3B05.fsa_assembly.RAST.CDS.441) and (3B05.fsa_assembly.RAST.CDS.440 or 3B05.fsa_assembly.RAST.CDS.518)) or (3B05.fsa_assembly.RAST.CDS.1170 or 3B05.fsa_assembly.RAST.CDS.239))
- K plus [cytosol_0] => K plus [extracellular space]. TRANS RXN 187ce, no gene assigned. PROTEIN_ASSOCIATION:3B05.fsa_assembly.RAST.CDS.1635
- H plus [extracellular space] + Arsenite [cytosol_0] => H plus [cytosol_0] + Arsenite [extracellular space]. arsenite proton antiport, no gene assigned. PROTEIN_ASSOCIATION:3B05.fsa_assembly.RAST.CDS.1528
- Arsenite [cytosol_0] <=> Arsenite [extracellular space]. arsenite transp or ter via unip or t, no gene assigned. PROTEIN_ASSOCIATION:3B05.fsa_assembly.RAST.CDS.2793
- H plus [extracellular space] + Mn2 plus [extracellular space] => H plus [cytosol_0] + Mn2 plus [cytosol_0]. manganese transport in via proton symport, no gene assigned. PROTEIN_ASSOCIATION:Unknown
- Phosphoenolpyruvate [cytosol_0] + D Glucose [extracellular space] => Pyruvate [cytosol_0] + D glucose 6 phosphate [cytosol_0]. D glucose transport via PEP Pyr PTS, no gene assigned. PROTEIN_ASSOCIATION:3B05.fsa_assembly.RAST.CDS.2882
- Phosphoenolpyruvate [cytosol_0] + Salicin [extracellular space] <=> Pyruvate [cytosol_0] + Salicin 6P [cytosol_0]. salicin transport via PEP Pyr PTS, no gene assigned. PROTEIN_ASSOCIATION:3B05.fsa_assembly.RAST.CDS.2882
- Phosphoenolpyruvate [cytosol_0] + GLUM [extracellular space] <=> Pyruvate [cytosol_0] + D Glucosamine phosphate [cytosol_0]. D glucosamine transport via PEP Pyr PTS, no gene assigned. PROTEIN_ASSOCIATION:3B05.fsa_assembly.RAST.CDS.2882
- Phosphoenolpyruvate [cytosol_0] + D Fructose [extracellular space] <=> Pyruvate [cytosol_0] + D fructose 1 phosphate [cytosol_0]. D fructose transport via PEP Pyr PTS, no gene assigned. PROTEIN_ASSOCIATION:3B05.fsa_assembly.RAST.CDS.2882
- Phosphoenolpyruvate [cytosol_0] + D Mannitol [extracellular space] <=> Pyruvate [cytosol_0] + D mannitol 1 phosphate [cytosol_0]. mannitol transport via PEP Pyr PTS, no gene assigned. PROTEIN_ASSOCIATION:3B05.fsa_assembly.RAST.CDS.2882
- Phosphoenolpyruvate [cytosol_0] + Maltose [extracellular space] <=> Pyruvate [cytosol_0] + maltose 6 phosphate [cytosol_0]. maltose transport via PEP Pyr PTS, no gene assigned. PROTEIN_ASSOCIATION:3B05.fsa_assembly.RAST.CDS.2882
- Phosphoenolpyruvate [cytosol_0] + Sucrose [extracellular space] <=> Pyruvate [cytosol_0] + 6 Phosphosucrose [cytosol_0]. sucrose transport via PEP Pyr PTS, no gene assigned. PROTEIN_ASSOCIATION:3B05.fsa_assembly.RAST.CDS.2882
- Phosphoenolpyruvate [cytosol_0] + Dulcose [extracellular space] <=> Pyruvate [cytosol_0] + Galactitol 1 phosphate [cytosol_0]. Galactitol transport via PEP Pyr PTS, no gene assigned. PROTEIN_ASSOCIATION:3B05.fsa_assembly.RAST.CDS.2882
- Phosphoenolpyruvate [cytosol_0] + N Acetyl D glucosamine [extracellular space] <=> Pyruvate [cytosol_0] + N Acetyl D glucosamine 6 phosphate [cytosol_0]. N Acetyl D glucosamine transport via PEP Pyr PTS, no gene assigned. PROTEIN_ASSOCIATION:3B05.fsa_assembly.RAST.CDS.2882
- Phosphoenolpyruvate [cytosol_0] + Ursin [extracellular space] <=> Pyruvate [cytosol_0] + Arbutin 6P [cytosol_0]. arbutin transport via PEP Pyr PTS, no gene assigned. PROTEIN_ASSOCIATION:3B05.fsa_assembly.RAST.CDS.2882
- Phosphoenolpyruvate [cytosol_0] + Sorbitol [extracellular space] <=> Pyruvate [cytosol_0] + Sorbitol 6 phosphate [cytosol_0]. D sorbitol transport via PEP Pyr PTS periplasm, no gene assigned. PROTEIN_ASSOCIATION:3B05.fsa_assembly.RAST.CDS.2882
- Phosphoenolpyruvate [cytosol_0] + D Mannose [extracellular space] <=> Pyruvate [cytosol_0] + D mannose 6 phosphate [cytosol_0]. D mannose transport via PEP Pyr PTS, no gene assigned. PROTEIN_ASSOCIATION:3B05.fsa_assembly.RAST.CDS.2882
- Phosphoenolpyruvate [cytosol_0] + TRHL [extracellular space] <=> Pyruvate [cytosol_0] + Trehalose 6 phosphate [cytosol_0]. trehalose transport via PEP Pyr PTS, no gene assigned. PROTEIN_ASSOCIATION:3B05.fsa_assembly.RAST.CDS.2882
- O2 [extracellular space] => O2 [cytosol_0]. TRANS RXNAVI 26568ce, no gene assigned. PROTEIN_ASSOCIATION:Unknown
- CO2 [extracellular space] <=> CO2 [cytosol_0]. CO2 transporter via diffusion, no gene assigned. PROTEIN_ASSOCIATION:Unknown
- ATP [cytosol_0] + H2O [cytosol_0] + Pb [cytosol_0] => H plus [cytosol_0] + ADP [cytosol_0] + Phosphate [cytosol_0] + Pb [extracellular space]. Lead Pb plus 2 ABC transporter, no gene assigned. PROTEIN_ASSOCIATION:3B05.fsa_assembly.RAST.CDS.1568
- ATP [cytosol_0] + H2O [cytosol_0] + Xylose [extracellular space] => H plus [cytosol_0] + ADP [cytosol_0] + Phosphate [cytosol_0] + Xylose [cytosol_0]. D xylose transport via ABC system, no gene assigned. PROTEIN_ASSOCIATION:(3B05.fsa_assembly.RAST.CDS.2018 or 3B05.fsa_assembly.RAST.CDS.2017 or 3B05.fsa_assembly.RAST.CDS.2016)
- ATP [cytosol_0] + H2O [cytosol_0] + Cd2 plus [cytosol_0] => H plus [cytosol_0] + ADP [cytosol_0] + Phosphate [cytosol_0] + Cd2 plus [extracellular space]. Cadmium translocating P type ATPase, no gene assigned. PROTEIN_ASSOCIATION:3B05.fsa_assembly.RAST.CDS.1568
- ATP [cytosol_0] + H2O [cytosol_0] + Cbl [extracellular space] => H plus [cytosol_0] + ADP [cytosol_0] + Phosphate [cytosol_0] + Cbl [cytosol_0]. ABC 5 RXNcp, no gene assigned. PROTEIN_ASSOCIATION:(3B05.fsa_assembly.RAST.CDS.2137 or 3B05.fsa_assembly.RAST.CDS.3024)
- H2O [cytosol_0] + D Glucose [cytosol_0] + Ubiquinone 8 [extracellular space] => H plus [cytosol_0] + GLCN [cytosol_0] + Ubiquinol 8 [extracellular space]. Glucose dehydrogenase ubiquinone 8 as acceptor periplasm, no gene assigned. PROTEIN_ASSOCIATION:3B05.fsa_assembly.RAST.CDS.819
- ATP [cytosol_0] + H2O [cytosol_0] + Urea [extracellular space] => H plus [cytosol_0] + ADP [cytosol_0] + Phosphate [cytosol_0] + Urea [cytosol_0]. Urea ABC transport, no gene assigned. PROTEIN_ASSOCIATION:((3B05.fsa_assembly.RAST.CDS.2817 or 3B05.fsa_assembly.RAST.CDS.566) or (3B05.fsa_assembly.RAST.CDS.2818 or 3B05.fsa_assembly.RAST.CDS.565) or (3B05.fsa_assembly.RAST.CDS.2815 or 3B05.fsa_assembly.RAST.CDS.568) or (3B05.fsa_assembly.RAST.CDS.2816 or 3B05.fsa_assembly.RAST.CDS.567) or (3B05.fsa_assembly.RAST.CDS.2814 or 3B05.fsa_assembly.RAST.CDS.569))
- ATP [cytosol_0] + H2O [cytosol_0] + L Leucine [extracellular space] => H plus [cytosol_0] + ADP [cytosol_0] + Phosphate [cytosol_0] + L Leucine [cytosol_0]. nonpolar amino acid transporting ATPase, no gene assigned. PROTEIN_ASSOCIATION:(3B05.fsa_assembly.RAST.CDS.1816 or 3B05.fsa_assembly.RAST.CDS.869 or 3B05.fsa_assembly.RAST.CDS.866 or 3B05.fsa_assembly.RAST.CDS.868 or (3B05.fsa_assembly.RAST.CDS.1815 or 3B05.fsa_assembly.RAST.CDS.867) or 3B05.fsa_assembly.RAST.CDS.870)
- ATP [cytosol_0] + H2O [cytosol_0] + Cys Gly [extracellular space] => H plus [cytosol_0] + ADP [cytosol_0] + Phosphate [cytosol_0] + Cys Gly [cytosol_0]. oligopeptide transporting ATPase, no gene assigned. PROTEIN_ASSOCIATION:(3B05.fsa_assembly.RAST.CDS.3006 or 3B05.fsa_assembly.RAST.CDS.3008 or 3B05.fsa_assembly.RAST.CDS.3010)
- R 3 Hydroxybutanoate [extracellular space] <=> R 3 Hydroxybutanoate [cytosol_0]. transport of r 3 hydroxybutanoate extraorganism cytosolpassive, no gene assigned. PROTEIN_ASSOCIATION:3B05.fsa_assembly.RAST.CDS.3104
- NH3 [extracellular space] <=> NH3 [cytosol_0]. TRANS RXN 173ce, no gene assigned. PROTEIN_ASSOCIATION:(3B05.fsa_assembly.RAST.CDS.2531 or 3B05.fsa_assembly.RAST.CDS.1432)
- ATP [cytosol_0] + H2O [cytosol_0] + Ni2 plus [extracellular space] => H plus [cytosol_0] + ADP [cytosol_0] + Phosphate [cytosol_0] + Ni2 plus [cytosol_0]. nickel transport via ABC system, no gene assigned. PROTEIN_ASSOCIATION:(3B05.fsa_assembly.RAST.CDS.3009 or (3B05.fsa_assembly.RAST.CDS.1269 or 3B05.fsa_assembly.RAST.CDS.3007))
- ATP [cytosol_0] + H2O [cytosol_0] + L Histidine [extracellular space] => H plus [cytosol_0] + ADP [cytosol_0] + Phosphate [cytosol_0] + L Histidine [cytosol_0]. ATP phosphohydrolase polar amino acid importing, no gene assigned. PROTEIN_ASSOCIATION:3B05.fsa_assembly.RAST.CDS.1381
- ATP [cytosol_0] + H2O [cytosol_0] + Taurine [extracellular space] => H plus [cytosol_0] + ADP [cytosol_0] + Phosphate [cytosol_0] + Taurine [cytosol_0]. ATP phosphohydrolase taurine importing, no gene assigned. PROTEIN_ASSOCIATION:(3B05.fsa_assembly.RAST.CDS.1761 or 3B05.fsa_assembly.RAST.CDS.1762 or 3B05.fsa_assembly.RAST.CDS.1763)
- ATP [cytosol_0] + H2O [cytosol_0] + Putrescine [extracellular space] => H plus [cytosol_0] + ADP [cytosol_0] + Phosphate [cytosol_0] + Putrescine [cytosol_0]. putrescine transport via ABC system, no gene assigned. PROTEIN_ASSOCIATION:(((3B05.fsa_assembly.RAST.CDS.518 or 3B05.fsa_assembly.RAST.CDS.440) and 3B05.fsa_assembly.RAST.CDS.242 and (3B05.fsa_assembly.RAST.CDS.441 or 3B05.fsa_assembly.RAST.CDS.519) and (3B05.fsa_assembly.RAST.CDS.517 or 3B05.fsa_assembly.RAST.CDS.439)) or (3B05.fsa_assembly.RAST.CDS.1170 or 3B05.fsa_assembly.RAST.CDS.239) or (3B05.fsa_assembly.RAST.CDS.520 or 3B05.fsa_assembly.RAST.CDS.442))
- ATP [cytosol_0] + H2O [cytosol_0] + Amylotriose [extracellular space] => H plus [cytosol_0] + ADP [cytosol_0] + Phosphate [cytosol_0] + Amylotriose [cytosol_0]. ATP phosphohydrolase disaccharide importing, no gene assigned. PROTEIN_ASSOCIATION:3B05.fsa_assembly.RAST.CDS.245
- ATP [cytosol_0] + H2O [cytosol_0] + Heme [extracellular space] => H plus [cytosol_0] + ADP [cytosol_0] + Phosphate [cytosol_0] + Heme [cytosol_0]. Heme transport via ABC system, no gene assigned. PROTEIN_ASSOCIATION:(3B05.fsa_assembly.RAST.CDS.355 or 3B05.fsa_assembly.RAST.CDS.357 or 3B05.fsa_assembly.RAST.CDS.354 or 3B05.fsa_assembly.RAST.CDS.356)
- ATP [cytosol_0] + H2O [cytosol_0] + Maltose [extracellular space] => H plus [cytosol_0] + ADP [cytosol_0] + Phosphate [cytosol_0] + Maltose [cytosol_0]. TRANS RXNAVI 26732cebrachyexpCPD 3609, no gene assigned. PROTEIN_ASSOCIATION:(3B05.fsa_assembly.RAST.CDS.245 or (3B05.fsa_assembly.RAST.CDS.240 or 3B05.fsa_assembly.RAST.CDS.1205 or 3B05.fsa_assembly.RAST.CDS.1169) or (3B05.fsa_assembly.RAST.CDS.1168 or 3B05.fsa_assembly.RAST.CDS.2723 or 3B05.fsa_assembly.RAST.CDS.1204))
- Arsenate [cytosol_0] => Arsenate [extracellular space]. Arsenate transporter, no gene assigned. PROTEIN_ASSOCIATION:3B05.fsa_assembly.RAST.CDS.2793
- ATP [cytosol_0] + H2O [cytosol_0] + BET [extracellular space] => H plus [cytosol_0] + ADP [cytosol_0] + Phosphate [cytosol_0] + BET [cytosol_0]. Glycine betaine transport via ABC system, no gene assigned. PROTEIN_ASSOCIATION:(3B05.fsa_assembly.RAST.CDS.3242 or 3B05.fsa_assembly.RAST.CDS.3243 or 3B05.fsa_assembly.RAST.CDS.3244)
- ATP [cytosol_0] + H2O [cytosol_0] + Sulfate [extracellular space] => H plus [cytosol_0] + ADP [cytosol_0] + Phosphate [cytosol_0] + Sulfate [cytosol_0]. sulfate transporting ATPase, no gene assigned. PROTEIN_ASSOCIATION:3B05.fsa_assembly.RAST.CDS.1848
- ATP [cytosol_0] + H2O [cytosol_0] + fe3 [extracellular space] => H plus [cytosol_0] + ADP [cytosol_0] + Phosphate [cytosol_0] + fe3 [cytosol_0]. ATP phosphohydrolase ferric ion transporting, no gene assigned. PROTEIN_ASSOCIATION:Unknown
- ATP [cytosol_0] + H2O [cytosol_0] + L Proline [extracellular space] => H plus [cytosol_0] + ADP [cytosol_0] + Phosphate [cytosol_0] + L Proline [cytosol_0]. nonpolar amino acid transporting ATPase, no gene assigned. PROTEIN_ASSOCIATION:(3B05.fsa_assembly.RAST.CDS.3242 or 3B05.fsa_assembly.RAST.CDS.3243 or 3B05.fsa_assembly.RAST.CDS.3244)
- Co2 plus [cytosol_0] <=> Co2 plus [extracellular space]. cobalt Co plus 2 transport via diffusion extracellular to periplasm, no gene assigned. PROTEIN_ASSOCIATION:3B05.fsa_assembly.RAST.CDS.823
- Cl [cytosol_0] <=> Cl [extracellular space]. chloride Cl 1 transport via diffusion extracellular to periplasm, no gene assigned. PROTEIN_ASSOCIATION:(3B05.fsa_assembly.RAST.CDS.1466 or 3B05.fsa_assembly.RAST.CDS.1466)